Sterol Metabolism in Saccharomyces cerevisiae S288C
Subsystem of Results_151012_ethanol_0.25_iMM904_NADcorrected_1127_FTHFLm_g_m_n_c (tlawrence3/Tasmanian-Devil), a genome-scale metabolic model of Saccharomyces cerevisiae S288C. It holds 3 reactions and 3 genes.
The model file names no subsystems; reactions are grouped by the subsystem or pathway that their identifiers have in BiGG, VMH, KEGG or MetaCyc, so a group may be only a fragment of its pathway.

1. C 5 sterol desaturase (R_C5STDS)
   episterol → ergosta 5 7 24 28 trienol  (cytosol)
   Genes: ERG3

2. C 22 sterol desaturase  NADP (R_C22STDS)
   ergosta 5 7 24 28 trienol → Ergosta 5 7 22 24 28 tetraen 3beta ol  (cytosol)
   Genes: ERG5 and NCP1

3. Cholestenol delta isomerase  lumped reaction (R_CHLSTI), EC 5.3.3.5
   S Adenosyl L methionine + zymosterol → S Adenosyl L homocysteine + Ergosta 5 7 22 24 28 tetraen 3beta ol  (cytosol)

Genes: ERG5, NCP1, ERG3